A KEGG organism pathway
Organism: Chlamydia pneumoniae J138 (Prokaryotes > Bacteria > Chlamydiota > Chlamydia)
Derived from the reference map by orthology, which does not show that the pathway is active here.

## Reactions
* D-Alanine => D-Alanyl-D-alanine. ATP + 2 D-Alanine <=> ADP + Orthophosphate + D-Alanyl-D-alanine (R01150, EC 6.3.2.4). Catalysed by D-alanine-D-alanine ligase: murC_ddlA.
* D-Glutamate => UDP-N-acetylmuramoyl-L-alanyl-D-glutamate. ATP + UDP-N-acetylmuramoyl-L-alanine + D-Glutamate <=> ADP + Orthophosphate + UDP-N-acetylmuramoyl-L-alanyl-D-glutamate (R02783, EC 6.3.2.9). Catalysed by UDP-N-acetylmuramoylalanine--D-glutamate ligase: murD.
* LL-2,6-Diaminoheptanedioate <=> meso-2,6-Diaminoheptanedioate (R02735, EC 5.1.1.7). Catalysed by diaminopimelate epimerase: dapF.

Name of this pathway: D-Amino acid metabolism - Chlamydia pneumoniae J138
KEGG pathway cpj00470
Class: Metabolism > Metabolism of other amino acids
